Styrene degradation in Natronococcus occultus SP4
Subsystem of Path2Models BMID000000142326, a genome-scale metabolic model of Natronococcus occultus SP4. It holds 2 reactions and 4 genes.
The model assigns no subsystems; reactions are grouped by the KEGG pathway of their KEGG reaction, so a group may be only a fragment of its pathway. Arrows are two-way because the pipeline did not curate directions.

- H(+) + H2O + 2-phenylacetamide ⇌ H(+) + NH4(+) + phenylacetate in the intracellular. 2-phenylacetamide amidohydrolase (EC 3.5.1.4), encoded by NATOC_RS01465 or NATOC_RS03645 or NATOC_RS05800 or NATOC_RS09625.
- H2O + acrylamide ⇌ acrylate + NH4(+) in the intracellular. R05551 (EC 3.5.1.4, 3.5.1.49), encoded by NATOC_RS01465 or NATOC_RS03645 or NATOC_RS05800 or NATOC_RS09625.